One subsystem of Cellulosilyticum lentocellum DSM 5427 (cgj-tang/MAMBO_MCMC_run), a genome-scale metabolic model of Cellulosilyticum lentocellum DSM 5427: 3 reactions and 4 genes.
The model file names no subsystems; reactions are grouped by the subsystem or pathway that their identifiers have in BiGG, VMH, KEGG or MetaCyc, so a group may be only a fragment of its pathway.

1. L,L-diaminopimelate aminotransferase, EC 2.6.1.83
   LL-2,6-Diaminoheptanedioate + 2-Oxoglutarate <=> L-glutamate(1-) + H2O + H+ + 2,3,4,5-Tetrahydrodipicolinate  (cytosol)
   Genes: g.2732.peg.2598 [g4]

2. Lysine biosynthesis AAA pathway 2/AcetylCoA to Lysine
   N2-Acetyl-L-aminoadipyl-delta-phosphate + NADPH => N2-Acetyl-L-aminoadipate semialdehyde + NADP+ + phosphate  (cytosol)
   Genes: g.2732.peg.3358 [g38] or g.2732.peg.2907 [g39]

3. L-2-Amino-6-oxopimelate conversion to 2,3,4,5-Tetrahydrodipicolinate (spontaneous)
   L-2-Amino-6-oxopimelate => H2O + H+ + 2,3,4,5-Tetrahydrodipicolinate  (cytosol)
   Genes: Unknown [g13]

Genes: g.2732.peg.2598, g.2732.peg.3358, g.2732.peg.2907, Unknown

Subsystem: Lysine metabolism